Biotin metabolism in Fusobacterium nucleatum subsp nucleatum ATCC 25586
Subsystem of AGORA2 Fusobacterium nucleatum subsp nucleatum ATCC 25586, a genome-scale metabolic model of Fusobacterium nucleatum subsp nucleatum ATCC 25586, version 2.01. It holds 14 reactions and 4 genes.

1. 8-amino-7-oxononanoate synthase (AOXSr), EC 2.3.1.47
   L-alanine + H+ + Pimeloyl-CoA <=> 8-Amino-7-oxononanoate + CO2 + CoA  (cytosol)

2. adenosylmethionine-8-amino-7-oxononanoate transaminase (AMAOTr), EC 2.6.1.62
   8-Amino-7-oxononanoate + S-Adenosyl-L-methionine <=> S-Adenosyl-4-methylthio-2-oxobutanoate + 7,8-Diaminononanoate  (cytosol)
   Genes: 190304.8.1567.peg

3. dethiobiotin synthase (DBTS), EC 6.3.3.3
   ATP + CO2 + 7,8-Diaminononanoate => ADP + Dethiobiotin + 3 H+ + phosphate  (cytosol)
   Genes: 190304.8.1566.peg

4. Biotin synthase (BTS4), EC 2.8.1.6
   S-Adenosyl-L-methionine + Dethiobiotin + Sulfur => Biotin + 5-Deoxyadenosine + H+ + L-methionine  (cytosol)
   Genes: 190304.8.1565.peg

5. Malonyl-CoA methyltransferase BioC (MALCOAMT), EC 2.1.1.197
   S-Adenosyl-L-methionine + Malonyl-CoA => S-Adenosyl-L-homocysteine + Malonyl-CoA methyl ester  (cytosol)

6. Malonyl-CoA condensation catalyzed by FabH (MALCOACD)
   H+ + Malonyl-[acyl-carrier protein] + Malonyl-CoA methyl ester => 3-ketoglutaryl-ACP methyl ester + CO2 + CoA  (cytosol)

7. 3-ketoacyl-ACP-reductase (FabG) (3OAACPR1)
   3-ketoglutaryl-ACP methyl ester + H+ + NADPH => 3-hydroxyglutaryl-ACP methyl ester + NADP+  (cytosol)

8. 3-hydroxyacyl-ACP-dehydratase (FabZ) (3HACPR1)
   3-hydroxyglutaryl-ACP methyl ester => Enoylglutaryl-ACP methyl ester + H2O  (cytosol)

9. Enoyl-ACP-reductase (FabI) (EACPR1)
   Enoylglutaryl-ACP methyl ester + H+ + NADPH => Glutaryl-ACP methyl ester + NADP+  (cytosol)

10. Glutaryl-ACP condensation catalyzed by FabB or FabF (GACPCD)
   Glutaryl-ACP methyl ester + H+ + Malonyl-[acyl-carrier protein] => 3-ketopimeloyl-ACP methyl ester + acyl carrier protein + CO2  (cytosol)

11. 3-ketoacyl-ACP-reductase (FabG) (3OAACPR2)
   3-ketopimeloyl-ACP methyl ester + H+ + NADPH => 3-hydroxypimeloyl-ACP methyl ester + NADP+  (cytosol)

12. 3-hydroxyacyl-ACP-dehydratase (FabZ) (3HACPR2)
   3-hydroxypimeloyl-ACP methyl ester => Enoylpimeloyl-ACP methyl ester + H2O  (cytosol)

13. Enoyl-ACP-reductase (FabI) (EACPR2)
   Enoylpimeloyl-ACP methyl ester + H+ + NADPH => NADP+ + Pimeloyl-ACP methyl ester  (cytosol)

14. Cleavage of ester from pimeloyl-ACP methyl ester (BioH) (PMACPME), EC 3.1.1.85
   H2O + Pimeloyl-ACP methyl ester => H+ + methanol + Pimeloyl-ACP  (cytosol)
   Genes: 190304.8.1411_7.peg